A KEGG organism pathway
Organism: Leptolyngbya sp. 7M (Prokaryotes > Bacteria > Cyanobacteriota > Leptolyngbya)
Derived from the reference map by orthology, which does not show that the pathway is active here.
Only part of this genome's gene assignments is listed here.

Reaction sequence 1 (genes listed for only part of it)
1) IMP => N6-(1,2-Dicarboxyethyl)-AMP. Reaction R01135.
2) N6-(1,2-Dicarboxyethyl)-AMP => AMP. N6-(1,2-Dicarboxyethyl)-AMP <=> Fumarate + AMP (R01083, EC 4.3.2.2). Catalysed by adenylosuccinate lyase: purB (JVX88_00160).
3) AMP => ADP. Reaction R00127 or R00333.
4) ADP => ATP. ATP + NDP <=> ADP + Nucleoside triphosphate (R00331, EC 2.7.4.6). Catalysed by nucleoside-diphosphate kinase: ndk (JVX88_20640).

Reaction sequence 2 (genes listed for only part of it)
1) Octanoyl-[acp] => [Lipoyl-carrier protein E2]-N6-octanoyl-L-lysine. Octanoyl-[acp] + Lipoyl-carrier protein E2 <=> [Lipoyl-carrier protein E2]-N6-octanoyl-L-lysine + Acyl-carrier protein (R12427, EC 2.3.1.181). Catalysed by lipoyl(octanoyl) transferase: lipB (JVX88_08490), lipB (JVX88_25155).
2) [Lipoyl-carrier protein E2]-N6-octanoyl-L-lysine => Enzyme N6-(dihydrolipoyl)lysine. Reaction R12423.
3) From the substrate of step 1: Octanoyl-[acp] => [Glycine cleavage system H]-N6-octanoyl-L-lysine. Octanoyl-[acp] + Glycine cleavage system H <=> [Glycine cleavage system H]-N6-octanoyl-L-lysine + Acyl-carrier protein (R12428, EC 2.3.1.181). Catalysed by lipoyl(octanoyl) transferase: lipB.
4) [Glycine cleavage system H]-N6-octanoyl-L-lysine => Dihydrolipoylprotein. Reaction R12424.

Reaction sequence 3 (genes listed for only part of it)
1) UMP <=> UDP. ATP + UMP <=> ADP + UDP (R00158, EC 2.7.4.22). Catalysed by uridylate kinase: pyrH (JVX88_00785).
2) UDP <=> UTP. ATP + UDP <=> ADP + UTP (R00156, EC 2.7.4.6). Catalysed by nucleoside-diphosphate kinase: ndk.
3) UTP => CTP. Reaction R00571 or R00573.
4) CTP <=> CDP. ATP + CDP <=> ADP + CTP (R00570, EC 2.7.4.6). Catalysed by nucleoside-diphosphate kinase: ndk.

Reaction sequence 4 (genes listed for only part of it)
1) L-Aspartate => Iminoaspartate. Reaction R00481 or R07410 or R07407.
2) Iminoaspartate => Quinolinate. Quinolinate + 2 H2O + Orthophosphate <=> Iminoaspartate + Glycerone phosphate (R04292, EC 2.5.1.72). Catalysed by quinolinate synthase: nadA (JVX88_02985).
3) Quinolinate => Nicotinate D-ribonucleotide. Nicotinate D-ribonucleotide + Diphosphate + CO2 <=> Quinolinate + 5-Phospho-alpha-D-ribose 1-diphosphate (R03348, EC 2.4.2.19). Catalysed by nicotinate-nucleotide pyrophosphorylase (carboxylating): nadC (JVX88_07565), nadC (JVX88_34535).
4) Nicotinate D-ribonucleotide => Deamino-NAD+. ATP + Nicotinate D-ribonucleotide <=> Diphosphate + Deamino-NAD+ (R03005, EC 2.7.7.18). Catalysed by nicotinate-nucleotide adenylyltransferase: nadD (JVX88_24770), nadD (JVX88_29465).
5) Deamino-NAD+ => NAD+. Reaction R00189 or R00257.

Reaction sequence 5 (genes listed for only part of it)
1) L-Valine <=> 3-Methyl-2-oxobutanoic acid. L-Valine + 2-Oxoglutarate <=> 3-Methyl-2-oxobutanoic acid + L-Glutamate (R01214, EC 2.6.1.42). Catalysed by branched-chain amino acid aminotransferase: JVX88_18910.
2) 3-Methyl-2-oxobutanoic acid => 2-Dehydropantoate. 5,10-Methylenetetrahydrofolate + 3-Methyl-2-oxobutanoic acid + H2O <=> Tetrahydrofolate + 2-Dehydropantoate (R01226, EC 2.1.2.11). Catalysed by 3-methyl-2-oxobutanoate hydroxymethyltransferase: panB (JVX88_07420).
3) 2-Dehydropantoate => (R)-Pantoate. Reaction R02472.
4) New starting compound: L-Aspartate => beta-Alanine. Reaction R00489.
5) (R)-Pantoate + beta-Alanine => Pantothenate. ATP + (R)-Pantoate + beta-Alanine <=> AMP + Diphosphate + Pantothenate (R02473, EC 6.3.2.1). Catalysed by pantoate--beta-alanine ligase: panC (JVX88_07415).

Reaction sequence 6 (genes listed for only part of it)
1) Pimeloyl-[acyl-carrier protein] => 8-Amino-7-oxononanoate. Pimeloyl-[acyl-carrier protein] + L-Alanine <=> 8-Amino-7-oxononanoate + Acyl-carrier protein + CO2 (R10124, EC 2.3.1.47). Catalysed by 8-amino-7-oxononanoate synthase: bioF (JVX88_17100).
2) New starting compound: Pimeloyl-CoA => 8-Amino-7-oxononanoate. Pimeloyl-CoA + L-Alanine <=> 8-Amino-7-oxononanoate + CoA + CO2 (R03210, EC 2.3.1.47). Catalysed by 8-amino-7-oxononanoate synthase: bioF.
3) 8-Amino-7-oxononanoate => 8-Amino-7-(carboxyamino)nonanoate. Reaction R12935.
4) 8-Amino-7-(carboxyamino)nonanoate => Dethiobiotin. 8-Amino-7-(carboxyamino)nonanoate + ATP <=> Dethiobiotin + ADP + Orthophosphate (R12934, EC 6.3.3.3). Catalysed by dethiobiotin synthetase: bioD (JVX88_26425), bioD (JVX88_27295).
5) Dethiobiotin => Biotin. Reaction R01078.

Further reactions
* Uroporphyrinogen III => Precorrin 2. 2 S-Adenosyl-L-methionine + Uroporphyrinogen III <=> 2 S-Adenosyl-L-homocysteine + Precorrin 2 (R03194, EC 2.1.1.107). Catalysed by uroporphyrin-III C-methyltransferase: cobA (JVX88_23580).
* Cobalt-precorrin 4 => Cobalt-precorrin 5A. Cobalt-precorrin 4 + S-Adenosyl-L-methionine <=> Cobalt-precorrin 5A + S-Adenosyl-L-homocysteine (R05810, EC 2.1.1.271). Catalysed by precorrin-4/cobalt-precorrin-4 C11-methyltransferase: cobM (JVX88_27490).
* Cobalt-dihydro-precorrin 6 => Cobalt-precorrin 7. Cobalt-dihydro-precorrin 6 + S-Adenosyl-L-methionine <=> Cobalt-precorrin 7 + S-Adenosyl-L-homocysteine + CO2 (R07774, EC 2.1.1.196). Catalysed by precorrin-6B C5,15-methyltransferase / cobalt-precorrin-6B C5,C15-methyltransferase: cbiE (JVX88_31885); cobalt-precorrin-6B (C15)-methyltransferase: cbiT (JVX88_27185).
* Cobalt-precorrin 7 => Cobalt-precorrin 8. Cobalt-precorrin 7 + S-Adenosyl-L-methionine <=> Cobalt-precorrin 8 + S-Adenosyl-L-homocysteine (R07775, EC 2.1.1.289). Catalysed by precorrin-6B C5,15-methyltransferase / cobalt-precorrin-6B C5,C15-methyltransferase: cbiE.
* 2-Succinylbenzoate => 2-Succinylbenzoyl-CoA. ATP + 2-Succinylbenzoate + CoA <=> AMP + Diphosphate + 2-Succinylbenzoyl-CoA (R04030, EC 6.2.1.26). Catalysed by o-succinylbenzoate---CoA ligase: JVX88_15335.
* Precorrin 4 => Precorrin 5. S-Adenosyl-L-methionine + Precorrin 4 <=> S-Adenosyl-L-homocysteine + Precorrin 5 (R05181, EC 2.1.1.133). Catalysed by precorrin-4/cobalt-precorrin-4 C11-methyltransferase: cobM.
* Precorrin 6Y => Precorrin 8X. 2 S-Adenosyl-L-methionine + Precorrin 6Y <=> 2 S-Adenosyl-L-homocysteine + Precorrin 8X + CO2 (R05149, EC 2.1.1.132). Catalysed by precorrin-6B C5,15-methyltransferase / cobalt-precorrin-6B C5,C15-methyltransferase: cbiE.
* 5-Aminolevulinate => Porphobilinogen. 2 5-Aminolevulinate <=> Porphobilinogen + 2 H2O (R00036, EC 4.2.1.24). Catalysed by porphobilinogen synthase: hemB (JVX88_13935), hemB (JVX88_18775).
* Protoporphyrinogen IX => Protoporphyrin. Protoporphyrinogen IX + 3 Acceptor <=> Protoporphyrin + 3 Reduced acceptor (R12605, EC 1.3.99.-). Catalysed by protoporphyrinogen IX oxidase: hemJ (JVX88_26570).
* 3-Hydroxyglutaryl-[acp] methyl ester => Enoylglutaryl-[acp] methyl ester. 3-Hydroxyglutaryl-[acp] methyl ester <=> Enoylglutaryl-[acp] methyl ester + H2O (R10117, EC 4.2.1.59). Catalysed by 3-hydroxyacyl-[acyl-carrier-protein] dehydratase: fabZ (JVX88_02580), fabZ (JVX88_37710).
* 3-Hydroxypimeloyl-[acp] methyl ester => Enoylpimeloyl-[acp] methyl ester. 3-Hydroxypimeloyl-[acp] methyl ester <=> Enoylpimeloyl-[acp] methyl ester + H2O (R10121, EC 4.2.1.59). Catalysed by 3-hydroxyacyl-[acyl-carrier-protein] dehydratase: fabZ.
* GTP => 2,5-Diamino-6-(5-phospho-D-ribosylamino)pyrimidin-4(3H)-one. GTP + 4 H2O <=> Formate + 2,5-Diamino-6-(5-phospho-D-ribosylamino)pyrimidin-4(3H)-one + 2 Orthophosphate (R00425, EC 3.5.4.25). Catalysed by GTP cyclohydrolase II: ribA (JVX88_01740); 3,4-dihydroxy 2-butanone 4-phosphate synthase / GTP cyclohydrolase II: ribB (JVX88_11150), ribA (JVX88_23070).
* 2,5-Diamino-6-(5-phospho-D-ribosylamino)pyrimidin-4(3H)-one => 5-Amino-6-(5'-phosphoribosylamino)uracil. 2,5-Diamino-6-(5-phospho-D-ribosylamino)pyrimidin-4(3H)-one + H2O <=> 5-Amino-6-(5'-phosphoribosylamino)uracil + Ammonia (R03459, EC 3.5.4.26). Catalysed by diaminohydroxyphosphoribosylaminopyrimidine deaminase / 5-amino-6-(5-phosphoribosylamino)uracil reductase: ribD (JVX88_04350).
* 5-Amino-6-(5'-phosphoribosylamino)uracil => 5-Amino-6-(5'-phospho-D-ribitylamino)uracil. 5-Amino-6-(5'-phospho-D-ribitylamino)uracil + NADP+ <=> 5-Amino-6-(5'-phosphoribosylamino)uracil + NADPH + H+ (R03458, EC 1.1.1.193). Catalysed by diaminohydroxyphosphoribosylaminopyrimidine deaminase / 5-amino-6-(5-phosphoribosylamino)uracil reductase: ribD.
* D-Ribulose 5-phosphate => L-3,4-Dihydroxybutan-2-one 4-phosphate. D-Ribulose 5-phosphate <=> L-3,4-Dihydroxybutan-2-one 4-phosphate + Formate (R07281, EC 4.1.99.12). Catalysed by 3,4-dihydroxy 2-butanone 4-phosphate synthase / GTP cyclohydrolase II: ribB, ribA.
* 5-Amino-6-(1-D-ribitylamino)uracil + L-3,4-Dihydroxybutan-2-one 4-phosphate => 6,7-Dimethyl-8-(D-ribityl)lumazine. 5-Amino-6-(1-D-ribitylamino)uracil + L-3,4-Dihydroxybutan-2-one 4-phosphate <=> 6,7-Dimethyl-8-(D-ribityl)lumazine + 2 H2O + Orthophosphate (R04457, EC 2.5.1.78). Catalysed by 6,7-dimethyl-8-ribityllumazine synthase: ribH (JVX88_05065).
* 4-Amino-2-methyl-5-(phosphooxymethyl)pyrimidine => 4-Amino-5-hydroxymethyl-2-methylpyrimidine diphosphate. ATP + 4-Amino-2-methyl-5-(phosphooxymethyl)pyrimidine <=> ADP + 4-Amino-5-hydroxymethyl-2-methylpyrimidine diphosphate (R04509, EC 2.7.4.7). Catalysed by hydroxymethylpyrimidine/phosphomethylpyrimidine kinase: thiD (JVX88_00365).
* Thiamin monophosphate => Thiamin diphosphate. ATP + Thiamin monophosphate <=> ADP + Thiamin diphosphate (R00617, EC 2.7.4.16). Catalysed by thiamine-monophosphate kinase: thiL (JVX88_04075).
* Demethylmenaquinol => Menaquinol. Demethylmenaquinol + S-Adenosyl-L-methionine <=> Menaquinol + S-Adenosyl-L-homocysteine (R09736, EC 2.1.1.163). Catalysed by demethylmenaquinone methyltransferase / 2-methoxy-6-polyprenyl-1,4-benzoquinol methylase: ubiE (JVX88_14325).
* 4-Hydroxybenzoate + all-trans-Polyprenyl diphosphate => 4-Hydroxy-3-polyprenylbenzoate. all-trans-Polyprenyl diphosphate + 4-Hydroxybenzoate <=> 4-Hydroxy-3-polyprenylbenzoate + Diphosphate (R05000, EC 2.5.1.39). Catalysed by 4-hydroxybenzoate polyprenyltransferase: ubiA (JVX88_05305).
* 2-Methoxy-6-all-trans-polyprenyl-1,4-benzoquinol => 5-Methoxy-2-methyl-3-(all-trans-polyprenyl)benzene-1,4-diol. S-Adenosyl-L-methionine + 2-Methoxy-6-all-trans-polyprenyl-1,4-benzoquinol <=> S-Adenosyl-L-homocysteine + 5-Methoxy-2-methyl-3-(all-trans-polyprenyl)benzene-1,4-diol (R09737, EC 2.1.1.201). Catalysed by demethylmenaquinone methyltransferase / 2-methoxy-6-polyprenyl-1,4-benzoquinol methylase: ubiE.
* Cob(II)yrinate a,c diamide => Adenosyl cobyrinate a,c diamide. 2 ATP + 2 Cob(II)yrinate a,c diamide + [Reduced NADPH---hemoprotein reductase] <=> 2 Triphosphate + 2 Adenosyl cobyrinate a,c diamide + [Oxidized NADPH---hemoprotein reductase] (R12184, EC 2.5.1.17). Catalysed by cob(I)alamin adenosyltransferase: cobO (JVX88_03185).
* Adenosyl cobyrinate hexaamide => Adenosyl cobinamide. ATP + Adenosyl cobyrinate hexaamide + (R)-1-Aminopropan-2-ol <=> ADP + Orthophosphate + Adenosyl cobinamide (R07302, EC 6.3.1.10). Catalysed by adenosylcobinamide-phosphate synthase: cbiB (JVX88_22895).
* Adenosyl cobinamide => Adenosyl cobinamide phosphate. Adenosyl cobinamide + ATP <=> Adenosyl cobinamide phosphate + ADP (R05221, EC 2.7.1.156). Catalysed by adenosylcobinamide kinase / adenosylcobinamide-phosphate guanylyltransferase: cobU (JVX88_26910).
* Adenosyl cobinamide => Adenosyl cobinamide phosphate. Adenosyl cobinamide + GTP <=> Adenosyl cobinamide phosphate + GDP (R06558, EC 2.7.1.156). Catalysed by adenosylcobinamide kinase / adenosylcobinamide-phosphate guanylyltransferase: cobU.
* Adenosyl cobyrinate hexaamide => Adenosyl cobinamide phosphate. Adenosyl cobyrinate hexaamide + D-1-Aminopropan-2-ol O-phosphate + ATP <=> Adenosyl cobinamide phosphate + ADP + Orthophosphate (R06529, EC 6.3.1.10). Catalysed by adenosylcobinamide-phosphate synthase: cbiB.
* Adenosyl cobinamide phosphate => Adenosine-GDP-cobinamide. Adenosyl cobinamide phosphate + GTP <=> Adenosine-GDP-cobinamide + Diphosphate (R05222, EC 2.7.7.62). Catalysed by adenosylcobinamide kinase / adenosylcobinamide-phosphate guanylyltransferase: cobU.
* 3-Hydroxy-L-kynurenine => 3-Hydroxyanthranilate. 3-Hydroxy-L-kynurenine + H2O <=> 3-Hydroxyanthranilate + L-Alanine (R02668, EC 3.7.1.3). Catalysed by kynureninase: kynU (JVX88_05485).
* Glycine => Iminoglycine. Glycine + Oxygen <=> Iminoglycine + Hydrogen peroxide (R07463, EC 1.4.3.19). Catalysed by glycine oxidase: thiO (JVX88_10660).
* 6-(Hydroxymethyl)-7,8-dihydropterin => Dihydropteroate. 6-(Hydroxymethyl)-7,8-dihydropterin + 4-Aminobenzoate <=> Dihydropteroate + H2O (R03066, EC 2.5.1.15). Catalysed by dihydropteroate synthase: folP (JVX88_05605).
* 6-Hydroxymethyl-7,8-dihydropterin diphosphate => Dihydropteroate. 6-Hydroxymethyl-7,8-dihydropterin diphosphate + 4-Aminobenzoate <=> Diphosphate + Dihydropteroate (R03067, EC 2.5.1.15). Catalysed by dihydropteroate synthase: folP.
* D-Glucose 1-phosphate => UDP-glucose. UTP + D-Glucose 1-phosphate <=> Diphosphate + UDP-glucose (R00289, EC 2.7.7.9). Catalysed by UTP--glucose-1-phosphate uridylyltransferase: galU (JVX88_11145).
* 2-Oxo-3-hydroxy-4-phosphobutanoate <=> O-Phospho-4-hydroxy-L-threonine. O-Phospho-4-hydroxy-L-threonine + 2-Oxoglutarate <=> 2-Oxo-3-hydroxy-4-phosphobutanoate + L-Glutamate (R05085, EC 2.6.1.52). Catalysed by phosphoserine aminotransferase: serC (JVX88_34670).
* 3-Amino-2-oxopropyl phosphate => Pyridoxine phosphate. 3-Amino-2-oxopropyl phosphate + 1-Deoxy-D-xylulose 5-phosphate <=> Pyridoxine phosphate + Orthophosphate + 2 H2O (R05838, EC 2.6.99.2). Catalysed by pyridoxine 5-phosphate synthase: JVX88_19360.
* Pantetheine 4'-phosphate => Dephospho-CoA. ATP + Pantetheine 4'-phosphate <=> Diphosphate + Dephospho-CoA (R03035, EC 2.7.7.3). Catalysed by pantetheine-phosphate adenylyltransferase: coaD (JVX88_00060), coaD (JVX88_27125).
* L-Glutamine => Carbamoyl phosphate. 2 ATP + L-Glutamine + HCO3- + H2O <=> 2 ADP + Orthophosphate + L-Glutamate + Carbamoyl phosphate (R00575, EC 6.3.5.5). Catalysed by carbamoyl-phosphate synthase large subunit: carB (JVX88_11415); carbamoyl-phosphate synthase small subunit: carA (JVX88_04885).
* Orotidine 5'-phosphate => UMP. Orotidine 5'-phosphate <=> UMP + CO2 (R00965, EC 4.1.1.23). Catalysed by orotidine-5'-phosphate decarboxylase: pyrF (JVX88_13445), pyrF (JVX88_34920).
* 5-Amino-6-(1-D-ribitylamino)uracil => 5-Amino-5-(4-hydroxybenzyl)-6-(D-ribitylimino)-5,6-dihydrouracil. 5-Amino-6-(1-D-ribitylamino)uracil + L-Tyrosine + S-Adenosyl-L-methionine <=> 5-Amino-5-(4-hydroxybenzyl)-6-(D-ribitylimino)-5,6-dihydrouracil + Iminoglycine + L-Methionine + 5'-Deoxyadenosine (R12161, EC 2.5.1.147). Catalysed by 5-amino-6-(D-ribitylamino)uracil---L-tyrosine 4-hydroxyphenyl transferase: cofH (JVX88_12175).
* 7,8-Diaminononanoate => Dethiobiotin. ATP + 7,8-Diaminononanoate + CO2 <=> ADP + Orthophosphate + Dethiobiotin (R03182, EC 6.3.3.3). Catalysed by dethiobiotin synthetase: bioD.
* Dehypoxanthine futalosine => Cyclic dehypoxanthine futalosine. Dehypoxanthine futalosine + S-Adenosyl-L-methionine <=> Cyclic dehypoxanthine futalosine + 5'-Deoxyadenosine + L-Methionine (R08588, EC 1.21.98.1). Catalysed by cyclic dehypoxanthinyl futalosine synthase: mqnC (JVX88_06785).
* (2R)-O-Phospho-3-sulfolactate => (2R)-3-Sulfolactate. (2R)-O-Phospho-3-sulfolactate + H2O <=> (2R)-3-Sulfolactate + Orthophosphate (R05789, EC 3.1.3.71). Catalysed by 2-phosphosulfolactate phosphatase: JVX88_22810.
* Dephospho-CoA => CoA. ATP + Dephospho-CoA <=> ADP + CoA (R00130, EC 2.7.1.24). Catalysed by dephospho-CoA kinase: coaE (JVX88_01330).
* (8S)-3',8-Cyclo-7,8-dihydroguanosine 5'-triphosphate => Precursor Z. (8S)-3',8-Cyclo-7,8-dihydroguanosine 5'-triphosphate + H2O <=> Precursor Z + Diphosphate (R11372, EC 4.6.1.17). Catalysed by cyclic pyranopterin monophosphate synthase: moaC (JVX88_26450).
* Precursor Z => Molybdopterin. Precursor Z + 2 Thiocarboxy-[sulfur-carrier protein] <=> Molybdopterin + 2 Sulfur-carrier protein (R09395, EC 2.8.1.12). Catalysed by molybdopterin synthase catalytic subunit: JVX88_14255.
* Tetrahydrofolate => 5,10-Methylenetetrahydrofolate. 5,10-Methylenetetrahydrofolate + Glycine + H2O <=> Tetrahydrofolate + L-Serine (R00945, EC 2.1.2.1). Catalysed by glycine hydroxymethyltransferase: JVX88_17245.
* Chorismate => 4-Amino-4-deoxychorismate. Chorismate + L-Glutamine <=> 4-Amino-4-deoxychorismate + L-Glutamate (R01716, EC 2.6.1.85). Catalysed by para-aminobenzoate synthetase component I: pabB (JVX88_03625).
* Phytyl diphosphate + Homogentisate => 2-Methyl-6-phytylquinol. Phytyl diphosphate + Homogentisate <=> 2-Methyl-6-phytylquinol + Diphosphate + CO2 (R07500, EC 2.5.1.115). Catalysed by homogentisate phytyltransferase / homogentisate geranylgeranyltransferase: JVX88_14955.
* GTP => 7,8-Dihydroneopterin 3'-triphosphate. GTP + H2O <=> 7,8-Dihydroneopterin 3'-triphosphate + Formate (R00424, EC 3.5.4.16). Catalysed by GTP cyclohydrolase IA: folE (JVX88_01480), folE (JVX88_15195), folE (JVX88_32230).
* UDP-glucuronate <=> UDP-D-galacturonate (R01385, EC 5.1.3.6). Catalysed by UDP-glucuronate 4-epimerase: JVX88_05075.
* 4-Amino-5-hydroxymethyl-2-methylpyrimidine => 4-Amino-2-methyl-5-(phosphooxymethyl)pyrimidine. ATP + 4-Amino-5-hydroxymethyl-2-methylpyrimidine <=> ADP + 4-Amino-2-methyl-5-(phosphooxymethyl)pyrimidine (R03471, EC 2.7.1.49). Catalysed by hydroxymethylpyrimidine/phosphomethylpyrimidine kinase: thiD.
* L-Methionine => S-Adenosyl-L-methionine. Orthophosphate + Diphosphate + S-Adenosyl-L-methionine <=> ATP + L-Methionine + H2O (R00177, EC 2.5.1.6). Catalysed by S-adenosylmethionine synthetase: metK (JVX88_10050).
* Cob(I)alamin => Cobamide coenzyme. ATP + Cob(I)alamin <=> Triphosphate + Cobamide coenzyme (R01492, EC 2.5.1.17). Catalysed by cob(I)alamin adenosyltransferase: cobO.
* 3-(4-Hydroxyphenyl)pyruvate => Homogentisate. 3-(4-Hydroxyphenyl)pyruvate + Oxygen <=> Homogentisate + CO2 (R02521, EC 1.13.11.27). Catalysed by 4-hydroxyphenylpyruvate dioxygenase: hppD (JVX88_00835).

Other genes on the map
* folK (JVX88_07425): 2-amino-4-hydroxy-6-hydroxymethyldihydropteridine diphosphokinase [K00950; EC 2.7.6.3]

Name of this pathway: Biosynthesis of cofactors - Leptolyngbya sp. 7M
KEGG pathway lept01240
Class: Pathway map

Modules complete in this genome
* Adenine ribonucleotide biosynthesis, IMP => ADP,ATP (M00049)
* Coenzyme A biosynthesis, pantothenate => CoA (M00120)
* Lipoic acid biosynthesis, plants and bacteria, octanoyl-ACP => dihydrolipoyl-E2/H (M00881)
* NAD biosynthesis, tryptophan => quinolinate => NAD (M00912)
